AGORA2 Stenotrophomonas maltophilia AU12 09: Methane metabolism
Organism: Stenotrophomonas maltophilia AU12 09
5 reactions and 6 genes.

1. 6-phospho-3-hexuloisomerase, EC 5.3.1.27
   D-arabino-6-Phospho-hex-3-ulose <=> D-Fructose 6-phosphate  (cytosol)
   Genes: WP_005416601.1 or C405_RS11945 or WP_005415641.1

2. alpha,beta-Dihydroxyethyl-TPP:formaldehyde glycolaldehydetransferase
   alpha,beta-Dihydroxyethyl-ThDP + formaldehyde <=> glycerone + H+ + Thiamine diphosphate  (cytosol)
   Genes: WP_005417814.1

3. D-Xylulose-5-phosphate:formaldehyde glycolaldehydetransferase
   formaldehyde + D-xylulose 5-phosphate(2-) <=> glycerone + Glyceraldehyde 3-phosphate  (cytosol)
   Genes: WP_005417814.1

4. formaldehyde dehydrogenase, EC 1.1.1, 1.1.1.284
   hydroxymethylglutathione + NAD+ <=> S-formylglutathionate(1-) + H+ + NADH  (cytosol)
   Genes: C405_RS05345

5. S-(hydroxymethyl)glutathione:NADP+ oxidoreductase, EC 1.1.1.284
   S-(hydroxymethyl)glutathione(1-) + NADP+ <=> S-formylglutathionate(1-) + H+ + NADPH  (cytosol)
   Genes: WP_005416579.1 or C405_RS05345